# Triacylglycerol Degradation TG(18:3(9Z,12Z,15Z)/18:0/18:3(9Z,12Z,15Z)) (SMP0013350, PW014214)

Organism: Arabidopsis thaliana
Category: Metabolite Pathway / Metabolic

## Description
In higher plants, the primary seed storage reserve is triacylglycerol rather than carbohydrates. Thus, triacylglycerol degradation is an important pathway from which plants obtain energy for growth. First, triacylglycerol lipase, an enzyme localized to the oil body (storage vacuole) membrane, catalyzes the conversion of a triglyceride into a 1,2-diglyceride. Second, the predicted enzyme diglyceride lipase (coloured orange in the image) is theorized to catalyze the conversion of a 1,2-diglyceride iinto a 2-acylglycerol. Third, a 2-acylglycerol is spontaneously converted into a 1-monoglyceride. Fourth, acylhydrolase catalyzes the conversion of a 1-monoglyceride into glycerol. Fifth, glycerol kinase catalyzes the conversion of glycerol into glycerol 3-phosphate. Sixth, glycerol-3-phosphate dehydrogenase (coloured dark green in the image), localized to the mitochondrial inner membrane, catalyzes the conversion of glycerol 3-phosphate into glycerone phosphate.

## Proteins
glycerol kinase (NHO1, Q9M8L4); acylhydrolase (DSEL, O49523); glycerol 3-phosphate transporter (?, Z0Z000); glycerol-3-phosphate dehydrogenase (SDP6, Q9SS48); diglyceride lipase (?, Z0Z000); triacylglycerol lipase (SDP1, Q9LZA6)

## Metabolites
Adenosine diphosphate; Adenosine triphosphate; Alpha-Linolenic acid; DG(18:3(9Z,12Z,15Z)/18:0/0:0); Glycerol; Glycerol 3-phosphate; Glycerone phosphate; Hydrogen Ion; MG(0:0/18:0/0:0); MG(18:0/0:0/0:0); Stearic acid; TG(18:3(9Z,12Z,15Z)/18:0/18:3(9Z,12Z,15Z))[iso3]; Water; an electron-transfer quinone; electron-transfer quinol

## Steps
1. Water + TG(18:3(9Z,12Z,15Z)/18:0/18:3(9Z,12Z,15Z))[iso3] => DG(18:3(9Z,12Z,15Z)/18:0/0:0) + Alpha-Linolenic acid + Hydrogen Ion; catalysed by triacylglycerol lipase (SDP1); EC 3.1.1.3
2. DG(18:3(9Z,12Z,15Z)/18:0/0:0) + Water => Alpha-Linolenic acid + Hydrogen Ion + MG(0:0/18:0/0:0); catalysed by diglyceride lipase (?); EC 3.1.1.34/3.1.1.79
3. MG(0:0/18:0/0:0) => MG(18:0/0:0/0:0); spontaneous
4. Water + MG(18:0/0:0/0:0) => Glycerol + Stearic acid + Hydrogen Ion; catalysed by acylhydrolase (DSEL); EC 3.1.1.23
5. Glycerol + Adenosine triphosphate <=> Adenosine diphosphate + Hydrogen Ion + Glycerol 3-phosphate; catalysed by glycerol kinase (NHO1); EC 2.7.1.30
6. Transport: Glycerol 3-phosphate [Cytosol] => Glycerol 3-phosphate [Mitochondrial Inner Membrane]; transporter: glycerol 3-phosphate transporter (?)
7. Glycerol 3-phosphate + an electron-transfer quinone => Glycerone phosphate + electron-transfer quinol; catalysed by glycerol-3-phosphate dehydrogenase (SDP6); EC 1.1.5.3

## Linked pathways
diacylglycerol and triacylglycerol biosynthesis via TG(18:3(9Z,12Z,15Z)/18:0/18:3(9Z,12Z,15Z))[iso3]

## References
PMID 22303259, PMID 21477884, PMID 14756771, PMID 12586344, PMID 11130712, PMID 27862469, PMID 11130713